Lactobacillus sp. HMSC073D04 (Tjmoutinho/Lactobacillus): Amino sugar and nucleotide sugar metabolism
Organism: Lactobacillus sp. HMSC073D04
15 reactions and 18 genes.
The model file names no subsystems; reactions are grouped by the subsystem or pathway that their identifiers have in BiGG, VMH, KEGG or MetaCyc, so a group may be only a fragment of its pathway.

1. ATP:L-arabinose 1-phosphotransferase, EC 2.7.1.46
   ATP + L-Arabinose <-> ADP + H+ + beta-L-Arabinose 1-phosphate  (cytosol)
   Genes: 1739528_._3_._peg_._1492 or 1739528_._3_._peg_._1497

2. CDP-3,6-dideoxy-D-glucose 2-epimerase, EC 5.1.3.10
   CDPparatose <-> CDPtyvelose  (cytosol)
   Genes: 1739528_._3_._peg_._1218

3. N-Acetyl-D-glucosamine 1-phosphate 1,6-phosphomutase, EC 5.4.2.3
   N-Acetyl-D-glucosamine 6-phosphate <-> N-Acetyl-D-glucosamine1-phosphate  (cytosol)
   Genes: 1739528_._3_._peg_._2739 or 1739528_._3_._peg_._70

4. UTP:N-acetyl-alpha-D-glucosamine-1-phosphate uridylyltransferase, EC 2.7.7.23
   UTP + N-Acetyl-D-glucosamine1-phosphate <-> PPi + UDP-N-acetylglucosamine  (cytosol)
   Genes: (1739528_._3_._peg_._1620 and 1739528_._3_._peg_._1620) or 1739528_._3_._peg_._1246

5. UDP-N-acetyl-D-glucosamine 2-epimerase, EC 3.2.1.183, 5.1.3.14
   H2O + UDP-N-acetylglucosamine -> UDP + N-Acetyl-D-mannosamine  (cytosol)
   Genes: 1739528_._3_._peg_._1218

6. UDP-N-acetyl-D-glucosamine 4-epimerase, EC 5.1.3.2, 5.1.3.7
   UDP-N-acetylglucosamine <-> UDP-N-acetyl-D-galactosamine  (cytosol)
   Genes: 1739528_._3_._peg_._1223 or 1739528_._3_._peg_._2839

7. UDP-N-acetyl-D-glucosamine 2-epimerase, EC 5.1.3.14
   UDP-N-acetylglucosamine <-> UDP-N-acetyl-D-mannosamine  (cytosol)
   Genes: 1739528_._3_._peg_._1218

8. Phosphoenolpyruvate:UDP-N-acetyl-D-glucosamine 1-carboxyvinyl-transferase, EC 2.5.1.7
   UDP-N-acetylglucosamine + Phosphoenolpyruvate <-> Phosphate + UDP-N-acetylglucosamine enolpyruvate  (cytosol)
   Genes: 1739528_._3_._peg_._1638

9. UDP-N-acetylmuramate:NADP+ oxidoreductase, EC 1.1.1.158, 1.3.1.98
   NADP + UDP-MurNAc <-> NADPH + H+ + UDP-N-acetylglucosamine enolpyruvate  (cytosol)
   Genes: 1739528_._3_._peg_._970

10. N-Acetyl-D-glucosamine-6-phosphate amidohydrolase, EC 3.5.1.25
   H2O + N-Acetyl-D-glucosamine 6-phosphate <-> Acetate + D-Glucosamine phosphate  (cytosol)
   Genes: 1739528_._3_._peg_._86 or 1739528_._3_._peg_._896

11. D-glucosamine-6-phosphate aminohydrolase (ketol isomerizing), EC 3.5.99.6
   H2O + D-Glucosamine phosphate -> NH3 + D-fructose-6-phosphate  (cytosol)
   Genes: 1739528_._3_._peg_._2098

12. D-Glucosamine 1-phosphate 1,6-phosphomutase, EC 5.4.2.10
   D-Glucosamine1-phosphate <-> D-Glucosamine phosphate  (cytosol)
   Genes: 1739528_._3_._peg_._926 or 1739528_._3_._peg_._985

13. UDP-glucose 4,6-hydro-lyase (UDP-4-dehydro-6-deoxy-D-glucose-forming), EC 4.2.1.76
   UDP-glucose <-> H2O + UDP-4-oxo-6-deoxy-D-glucose  (cytosol)
   Genes: 1739528_._3_._peg_._326

14. Acetyl-CoA:D-glucosamine-1-phosphate N-acetyltransferase, EC 2.3.1.157
   Acetyl-CoA + D-Glucosamine1-phosphate -> CoA + H+ + N-Acetyl-D-glucosamine1-phosphate  (cytosol)
   Genes: 1739528_._3_._peg_._1620 and 1739528_._3_._peg_._1620

15. ATP:D-galacturonate 1-phosphotransferase, EC 2.7.1.44
   ATP + D-Galacturonate <-> ADP + H+ + D-Galacturonate 1-phosphate  (cytosol)
   Genes: 1739528_._3_._peg_._1916